Vibrio cholerae O1 biovar eltor str. N16961 (ModelSEED/ProjectNotebooks), a genome-scale metabolic model of Vibrio cholerae O1 biovar El Tor str. N16961: subsystems with one or two reactions
The model file names no subsystems; reactions are grouped by the subsystem or pathway that their identifiers have in BiGG, VMH, KEGG or MetaCyc, so a group may be only a fragment of its pathway.

Lipoic acid metabolism
- Lipoate + H+ + ATP <=> Lipoyl-AMP + PPi in the cytosol. ATP:lipoate adenylyltransferase (EC 2.7.7.63), encoded by peg_1373.

Phosphonate and phosphinate metabolism
- Ciliatine + Pyruvate <=> Phosphonoacetaldehyde + L-Alanine in the cytosol. (2-Aminoethyl)phosphonate:pyruvate aminotransferase (EC 2.6.1.37), encoded by peg_3334.
- Phosphonoacetaldehyde + H2O => Phosphate + Acetaldehyde in the cytosol. 2-Phosphonoacetaldehyde phosphonohydrolase (EC 3.11.1.1), encoded by peg_3336.

L-lysine biosynthesis I
- Pyruvate + L-Aspartate4-semialdehyde => Dihydrodipicolinate + H+ + 2 H2O in the cytosol. L-Aspartate-4-semialdehyde hydro-lyase (adding pyruvate and (EC 4.2.1.52), encoded by peg_2129.

Carbon fixation in photosynthetic organisms
- D-fructose-6-phosphate + Glyceraldehyde3-phosphate <=> D-Xylulose5-phosphate + D-Erythrose4-phosphate in the cytosol. D-Fructose 6-phosphate:D-glyceraldehyde-3-phosphate glycolaldehyde (EC 2.2.1.1), encoded by peg_3354 or peg_468.
- Sedoheptulose 1,7-bisphosphate <=> Glycerone-phosphate + D-Erythrose4-phosphate in the cytosol. Sedoheptulose 1,7-bisphosphate D-glyceraldehyde-3-phosphate-lyase (EC 4.1.2.-, 4.1.2.13), encoded by peg_473.

Tropane, piperidine and pyridine alkaloid biosynthesis
- 2-Aminoadipate 6-semialdehyde => H+ + H2O + delta1-Piperideine-6-L-carboxylate in the cytosol. 2-Aminoadipate 6-semialdehyde (EC 1.4.1.18), spontaneous (no gene).

rubber biosynthesis
- Farnesyldiphosphate + Isopentenyldiphosphate => PPi + trans,trans,cis-Geranylgeranyl diphosphate in the cytosol. Farnesyl diphosphate:Isopentenyl diphosphate farnesyl transferase (EC 2.5.1.-), encoded by peg_4227.

Butanoate metabolism
- Acetoacetate + H+ + CoA + ATP => AMP + PPi + Acetoacetyl-CoA in the cytosol. Acetoacetate:CoA ligase (AMP-forming) (EC 6.2.1.16), encoded by peg_3556.

Taurine and hypotaurine metabolism
- Phosphate + Acetyl-CoA + H+ <=> Acetylphosphate + CoA in the cytosol. Acetyl-CoA:orthophosphate acetyltransferase (EC 2.3.1.8), encoded by peg_1083.
- H+ + Acetate + ATP <=> Acetylphosphate + ADP in the cytosol. ATP:acetate phosphotransferase (EC 2.7.2.1, 2.7.2.15), encoded by peg_2974 or peg_1084.

molybdenum cofactor biosynthesis
- Molybdate [extracellular space] + H2O [cytosol] + ATP [cytosol] => ADP [cytosol] + Phosphate [cytosol] + Molybdate [cytosol] + H+ [cytosol]. molybdate transport via ABC system (EC 3.6.3.29, 3.A.1.8.-), encoded by peg_3454 and peg_3452 and peg_3964.

poly(ribitol phosphate) wall teichoic acid biosynthesis I (B. subtilis)
- Undecaprenyl diphospho N-acetyl-glucosamine + UDP-N-acetyl-D-mannosamine <=> UDP + N-Acetyl-beta-D-mannosaminyl-1,4-N-acetyl-D- glucosaminyldiphosphoundecaprenol in the cytosol. UDP-N-acetyl-D-mannosamine:N-acetyl-beta-D- (EC 2.4.1.187), encoded by peg_915.

Nitrogen metabolism
- H+ + H2CO3 <=> CO2 + H2O in the cytosol. Carbonic acid hydro-lyase (EC 4.2.1.1), encoded by peg_3013 or peg_577.
- Carbamate + 2 H+ <=> CO2 + NH3 in the cytosol. carbamate hydro-lyase (EC 3.5.1.110, 4.2.1.104), spontaneous (no gene).

beta-Alanine metabolism
- H+ + L-Aspartate => CO2 + beta-Alanine in the cytosol. L-Aspartate 1-carboxy-lyase (EC 4.1.1.11, 4.1.1.15), encoded by GAP.
- Pantoate + beta-Alanine + ATP => AMP + PAN + PPi in the cytosol. (R)-Pantoate:beta-alanine ligase (AMP-forming) (EC 6.3.2.1), encoded by peg_582.

Cyanoamino acid metabolism
- L-3-Cyanoalanine + L-Glutamate <=> gamma-Glutamyl-beta-cyanoalanine + H2O in the cytosol. (5-Glutamyl)-peptide:amino-acid 5-glutamyltransferase (EC 2.3.2.2), encoded by peg_3289 or peg_192.

Lipid A-core biosynthesis (E. coli K-12)
- ADP-L-glycero-D-manno-heptose + kdo2-lipid a <=> ADP + heptosyl-kdo2-lipidA in the cytosol. heptosyltransferase I (LPS core synthesis) (EC 2.4.-.-), encoded by peg_223.
- ADP-L-glycero-D-manno-heptose + heptosyl-kdo2-lipidA <=> ADP + heptosyl-heptosyl-kdo2-lipidA in the cytosol. heptosyltransferase II (LPS core synthesis) (EC 2.-.-.-), encoded by peg_221.

Biosynthesis of siderophore group nonribosomal peptides
- Isochorismate + H2O => 2,3-Dihydro-2,3-dihydroxybenzoate_C7H7O4 + Pyruvate in the cytosol. Isochorismate pyruvate-hydrolase (EC 3.3.2.1), encoded by peg_761.
- NAD + 2,3-Dihydro-2,3-dihydroxybenzoate_C7H7O4 <=> NADH + H+ + 2,3-Dihydroxybenzoate in the cytosol. 2,3-dihydro-2,3-dihydroxybenzoate:NAD+ oxidoreductase (EC 1.3.1.28), encoded by peg_764.

aerobic respiration I (cytochrome c)
- NADH + Ubiquinone-8 + H+ => NAD + Ubiquinol-8 in the cytosol. NADH dehydrogenase (ubiquinone-8 ) (EC 1.6.5.2, 1.6.5.3, 1.6.5.9), encoded by peg_4279 or peg_1562.
- Ubiquinone-8 + Succinate <=> Ubiquinol-8 + Fumarate in the cytosol. succinate dehydrogenase (irreversible) (EC 1.3.5.1, 1.3.99.1), encoded by peg_2064 or peg_2625 or peg_4051 or peg_2063 or peg_2062 or peg_2061 or peg_2627 or peg_2626.

Tyrosine metabolism
- 5-Carboxymethyl-2-hydroxymuconate <=> 5-Carboxy-2-oxohept-3-enedioate in the cytosol. 5-Carboxymethyl-2-hydroxymuconate (EC 5.3.3.10), encoded by peg_2638.

superpathway of purine nucleotides de novo biosynthesis II
- Formate + GAR + ATP => ADP + Phosphate + H+ + N-Formyl-GAR in the cytosol. glycinamide ribonucleotide transformylase (EC 2.1.2.-), encoded by peg_3992.

Benzoate degradation
- 3-oxoadipate-enol-lactone + H2O => 3-Oxoadipate + H+ in the cytosol. 4-Carboxymethylbut-3-en-4-olide enol-lactonohydrolase (EC 3.1.1.24), encoded by peg_514.

ophiobolin F biosynthesis
- Isopentenyldiphosphate + Geranylgeranyl diphosphate => PPi + pendp in the cytosol. GGTT (EC 2.5.1.81), encoded by peg_878 or peg_429.

glycerol-3-phosphate to cytochrome bo oxidase electron transfer
- Ubiquinone-8 + Glycerol-3-phosphate => Glycerone-phosphate + Ubiquinol-8 in the cytosol. glycerol-3-phosphate dehydrogenase (ubiquinone-8) (EC 1.1.5.3, 1.1.99.5), encoded by peg_3476 or peg_3474 or peg_3387 or peg_3475.
- 2-Demethylmenaquinone 8 + Glycerol-3-phosphate => 2-Demethylmenaquinol 8 + Glycerone-phosphate in the cytosol. glycerol-3-phosphate dehydrogenase (demethylmenaquinone-8) (EC 1.1.5.3, 1.1.99.5), encoded by peg_3476 or peg_3474 or peg_3387 or peg_3475.

superpathway of histidine, purine, and pyrimidine biosynthesis
- Ubiquinone-8 + S-Dihydroorotate => Ubiquinol-8 + Orotate in the cytosol. dihydoorotic acid dehydrogenase (quinone8) (EC 1.3.3.1, 1.3.5.2), encoded by peg_1473.

D-Alanine metabolism
- L-Alanine <=> D-Alanine in the cytosol. L-Alanine racemase (EC 5.1.1.1), encoded by peg_4173 or peg_367.
- 2 D-Alanine + ATP => ADP + Phosphate + Ala-Ala + H+ in the cytosol. D-AlanineD-Alanine ligase (ADP-forming) (EC 6.3.2.4), encoded by peg_3303.

Ascorbate and aldarate metabolism
- L-Ascorbate 6-phosphate + H2O => 3-keto-L-gulonate-6-phosphate in the cytosol. L-ascorbate 6-phosphate lactonase (EC 3.1.1.-), encoded by peg_2987.

pentose phosphate pathway (oxidative branch) I
- NADP + D-glucose-6-phosphate <=> 6-phospho-D-glucono-1-5-lactone + NADPH + H+ in the cytosol. D-Glucose-6-phosphate:NADP+ 1-oxoreductase (EC 1.1.1.363, 1.1.1.49), encoded by peg_3622.

pyruvate fermentation to hexanol (engineered)
- NADH + (2E)-Hexenoyl-CoA + H+ => NAD + Hexanoyl-CoA in the cytosol. acyl-CoA dehydrogenase (hexanoyl-CoA) (EC 1.3.1.44), encoded by peg_1717 or peg_2203.

superoxide radicals degradation
- 2 O2- => O2 + H2O2 in the cytosol. Superoxide:superoxide oxidoreductase (EC 1.15.1.1), encoded by peg_2020 or peg_3978.

long-chain fatty acid activation
- H+ + ocdca + CoA + ATP => AMP + PPi + strcoa in the cytosol. fatty-acid--CoA ligase (octadecanoate) (EC 6.2.1.3), encoded by peg_3830 or peg_1960 or peg_2454 or peg_4365 or peg_247.
- Myristic acid + H+ + CoA + ATP => AMP + PPi + Myristoyl-CoA in the cytosol. fatty-acid--CoA ligase (tetradecanoate) (EC 6.2.1.3), encoded by peg_3830 or peg_1960 or peg_2454 or peg_4365 or peg_247.

superpathway of phospholipid biosynthesis I (bacteria)
- Glycerol-3-phosphate + strcoa => 1-octadecanoyl-sn-glycerol 3-phosphate + CoA in the cytosol. stearoyl-glycerol-3-phosphate O-acyltransferase (EC 2.3.1.15), encoded by peg_4126 or peg_4330 or peg_515.

Inositol phosphate metabolism
- H2O + Inositol 1-phosphate => Phosphate + H+ + L-Inositol in the cytosol. myo-Inositol 1-phosphate phosphahydrolase (EC 3.1.3.25), encoded by peg_4123.
- H2O + Inositol 4-phosphate => Phosphate + H+ + L-Inositol in the cytosol. myo-Inositol 4-phosphate phosphahydrolase (EC 3.1.3.25), encoded by peg_4123.

S-adenosyl-L-methionine cycle I
- S-Ribosylhomocysteine <=> Homocysteine + 4-5-dihydroxy-2-3-pentanedione in the cytosol. S-(5-deoxy-D-ribos-5-yl)-L-homocysteine homocysteine-lyase (EC 4.4.1.21), encoded by peg_549.

superpathway of (Kdo)2-lipid A biosynthesis
- D-Arabinose5-phosphate <=> D-Ribulose5-phosphate in the cytosol. D-Arabinose-5-phosphate ketol-isomerase (EC 5.3.1.13), encoded by peg_2493.

Carbon fixation pathways in prokaryotes
- Succinate + FAD <=> Fumarate + FADH2 in the cytosol. Succinate:(acceptor) oxidoreductase (EC 1.3.99.1), encoded by peg_2064 or peg_2625 or peg_4051 or peg_2063 or peg_2062 or peg_2061 or peg_2627 or peg_2626.

Tryptophan metabolism
- L-Tryptophan + H2O => Pyruvate + indol + NH3 in the cytosol. L-Tryotophan indole-lyase (deaminating) (EC 4.1.99.1), encoded by peg_2902.

sedoheptulose bisphosphate bypass
- Sedoheptulose7-phosphate + ATP <=> ADP + Sedoheptulose 1,7-bisphosphate in the cytosol. ATP:Sedoheptulose 7-phosphate 1-phosphotransferase (EC 2.7.1.11), encoded by peg_3923.

ATP biosynthesis
- 4 H+ [extracellular space] + ADP [cytosol] + Phosphate [cytosol] <=> 3 H+ [cytosol] + H2O [cytosol] + ATP [cytosol]. ATP synthase (four protons for one ATP) (EC 3.6.3.14, 7.1.2.2), encoded by peg_2731 and peg_2730 and peg_2735 and peg_2734 and peg_2733 and peg_2732 and peg_2738 and peg_2737 and peg_2736.

(aminomethyl)phosphonate degradation
- PPi + H2O => 2 Phosphate + 2 H+ in the cytosol. Pyrophosphate phosphohydrolase (EC 3.6.1.1), encoded by peg_1664 or peg_2514.

aminopropanol phosphate biosynthesis II
- L-2-Amino-acetoacetate + H+ => CO2 + Aminoacetone in the cytosol. L-2-amino-3-oxobutanoate decarboxylation (spontaneous), spontaneous (no gene).

glycerol degradation I
- Glycerol [cytosol] <=> Glycerol [extracellular space]. glycerol transport in/out via diffusion reversible, encoded by peg_3857.